WT_bin_22_pep (JianfengLiu1/Biohydrogen_GEMs_iMeta): Sulfur metabolism
Organism: an organism or community that the file does not name
3 reactions and 2 genes.
The model file names no subsystems; reactions are grouped by the subsystem or pathway that their identifiers have in BiGG, VMH, KEGG or MetaCyc, so a group may be only a fragment of its pathway.

1. Adenosine 5'-phosphosulfate reductase; (APSR), EC 1.8.4.10
   Adenosine 5'-phosphosulfate + Reduced thioredoxin => AMP + 2 H+ + Sulfite + Oxidized thioredoxin  (cytosol)
   Genes: WT_bin_22_GM000530 or WT_bin_22_GM001192

2. FMNH2 dependent monooxygenase (FDMOtau)
   Reduced FMN + O2 + Taurine => Aminoacetaldehyde + FMN C17H19N4O9P + H2O + H+ + Sulfite  (cytosol)

3. Aminoacetaldehyde oxidation (ALDD31)
   Aminoacetaldehyde + H2O + NAD+ <=> Glycine + 2 H+ + NADH  (cytosol)

Genes: WT_bin_22_GM000530, WT_bin_22_GM001192